Fatty acid synthesis in Acinetobacter junii SH205
Subsystem of panAcinetobacter_junii (opencobra/cobratoolbox), a genome-scale metabolic model of Acinetobacter junii SH205. It holds 140 reactions and 23 genes.

1. 2-methylpropionyl-ACPmalonyl-[acyl-carrier-protein] C-acyltransferase (decarboxylating)
   2-methylpropionyl-ACP,isobutyryl-ACP + H+ + Malonyl-[acyl-carrier protein] => 4-methyl-3-oxo-pentanoyl-ACP + acyl carrier protein + CO2  (cytosol)
   Genes: 575587.3.peg.1073

2. 4-methyl-3-oxo-pentanoyl-ACPNADP+ oxidoreductase
   4-methyl-3-oxo-pentanoyl-ACP + H+ + NADPH <=> 4-methyl-3-hydroxy-pentanoyl-ACP + NADP+  (cytosol)
   Genes: (575587.3.peg.1598 and 575587.3.peg.1605) or 575587.3.peg.2659 or 575587.3.peg.39 or 575587.3.peg.526 or 575587.3.peg.92

3. 4-methyl-3-hydroxy-pentanoyl-ACP hydro-lyase
   4-methyl-3-hydroxy-pentanoyl-ACP => 4-methyl-trans-pent-2-enoyl-ACP + H2O  (cytosol)
   Genes: 575587.3.peg.940

4. 4-methyl-trans-pent-2-enoyl-ACPNAD+ oxidoreductase (A-specific)
   4-methyl-trans-pent-2-enoyl-ACP + H+ + NADH => 4-methyl-pentanoyl-ACP + NAD+  (cytosol)
   Genes: 575587.3.peg.2567

5. 4-methyl-pentanoyl-ACPmalonyl-[acyl-carrier-protein] C-acyltransferase (decarboxylating)
   4-methyl-pentanoyl-ACP + H+ + Malonyl-[acyl-carrier protein] => 6-methyl-3-oxo-heptanoyl-ACP + acyl carrier protein + CO2  (cytosol)
   Genes: 575587.3.peg.1073

6. 6-methyl-3-oxo-heptanoyl-ACPNADP+ oxidoreductase
   6-methyl-3-oxo-heptanoyl-ACP + H+ + NADPH <=> 6-methyl-3-hydroxy-heptanoyl-ACP + NADP+  (cytosol)
   Genes: (575587.3.peg.1598 and 575587.3.peg.1605) or 575587.3.peg.2659 or 575587.3.peg.39 or 575587.3.peg.526 or 575587.3.peg.92

7. 6-methyl-3-hydroxy-heptanoyl-ACP hydro-lyase
   6-methyl-3-hydroxy-heptanoyl-ACP => 6-methyl-trans-hept-2-enoyl-ACP + H2O  (cytosol)
   Genes: 575587.3.peg.940

8. 6-methyl-trans-hept-2-enoyl-ACPNAD+ oxidoreductase (A-specific)
   6-methyl-trans-hept-2-enoyl-ACP + H+ + NADH => 6-methyl-heptanoyl-ACP + NAD+  (cytosol)
   Genes: 575587.3.peg.2567

9. 6-methyl-heptanoyl-ACPmalonyl-[acyl-carrier-protein] C-acyltransferase (decarboxylating)
   6-methyl-heptanoyl-ACP + H+ + Malonyl-[acyl-carrier protein] => 8-methyl-3-oxo-nonanoyl-ACP + acyl carrier protein + CO2  (cytosol)
   Genes: 575587.3.peg.1073

10. 8-methyl-3-oxo-nonanoyl-ACPNADP+ oxidoreductase
   8-methyl-3-oxo-nonanoyl-ACP + H+ + NADPH <=> 8-methyl-3-hydroxy-nonanoyl-ACP + NADP+  (cytosol)
   Genes: (575587.3.peg.1598 and 575587.3.peg.1605) or 575587.3.peg.2659 or 575587.3.peg.39 or 575587.3.peg.526 or 575587.3.peg.92

11. 8-methyl-3-hydroxy-nonanoyl-ACP hydro-lyase
   8-methyl-3-hydroxy-nonanoyl-ACP => 8-methyl-trans-non-2-enoyl-ACP + H2O  (cytosol)
   Genes: 575587.3.peg.940

12. 8-methyl-trans-non-2-enoyl-ACPNAD+ oxidoreductase (A-specific)
   8-methyl-trans-non-2-enoyl-ACP + H+ + NADH => 8-methyl-nonanoyl-ACP + NAD+  (cytosol)
   Genes: 575587.3.peg.2567

13. 8-methyl-nonanoyl-ACPmalonyl-[acyl-carrier-protein] C-acyltransferase (decarboxylating)
   8-methyl-nonanoyl-ACP + H+ + Malonyl-[acyl-carrier protein] => 10-methyl-3-oxo-undecanoyl-ACP + acyl carrier protein + CO2  (cytosol)
   Genes: 575587.3.peg.1073

14. 10-methyl-3-oxo-undecanoyl-ACPNADP+ oxidoreductase
   10-methyl-3-oxo-undecanoyl-ACP + H+ + NADPH <=> 10-methyl-3-hydroxy-undecanoyl-ACP + NADP+  (cytosol)
   Genes: (575587.3.peg.1598 and 575587.3.peg.1605) or 575587.3.peg.2659 or 575587.3.peg.39 or 575587.3.peg.526 or 575587.3.peg.92

15. 10-methyl-3-hydroxy-undecanoyl-ACP hydro-lyase
   10-methyl-3-hydroxy-undecanoyl-ACP => 10-methyl-trans-undec-2-enoyl-ACP + H2O  (cytosol)
   Genes: 575587.3.peg.940

16. 10-methyl-trans-undec-2-enoyl-ACPNAD+ oxidoreductase (A-specific)
   10-methyl-trans-undec-2-enoyl-ACP + H+ + NADH => 10-methyl-undecanoyl-ACP + NAD+  (cytosol)
   Genes: 575587.3.peg.2567

17. 10-methyl-undecanoyl-ACPmalonyl-[acyl-carrier-protein] C-acyltransferase (decarboxylating)
   10-methyl-undecanoyl-ACP + H+ + Malonyl-[acyl-carrier protein] => 12-methyl-3-oxo-tridecanoyl-ACP + acyl carrier protein + CO2  (cytosol)
   Genes: 575587.3.peg.1073

18. 12-methyl-3-oxo-tridecanoyl-ACPNADP+ oxidoreductase
   12-methyl-3-oxo-tridecanoyl-ACP + H+ + NADPH <=> 12-methyl-3-hydroxy-tridecanoyl-ACP + NADP+  (cytosol)
   Genes: (575587.3.peg.1598 and 575587.3.peg.1605) or 575587.3.peg.2659 or 575587.3.peg.39 or 575587.3.peg.526 or 575587.3.peg.92

19. 12-methyl-3-hydroxy-tridecanoyl-ACP hydro-lyase
   12-methyl-3-hydroxy-tridecanoyl-ACP => 12-methyl-trans-tridec-2-enoyl-ACP + H2O  (cytosol)
   Genes: 575587.3.peg.940

20. 12-methyl-trans-tridec-2-enoyl-ACPNAD+ oxidoreductase (A-specific)
   12-methyl-trans-tridec-2-enoyl-ACP + H+ + NADH => 12-methyl-tridecanoyl-ACP + NAD+  (cytosol)
   Genes: 575587.3.peg.2567

21. 12-methyl-tridecanoyl-ACPmalonyl-[acyl-carrier-protein] C-acyltransferase (decarboxylating)
   12-methyl-tridecanoyl-ACP + H+ + Malonyl-[acyl-carrier protein] => 14-methyl-3-oxo-pentadecanoyl-ACP + acyl carrier protein + CO2  (cytosol)
   Genes: 575587.3.peg.1073

22. 14-methyl-3-oxo-pentadecanoyl-ACPNADP+ oxidoreductase
   14-methyl-3-oxo-pentadecanoyl-ACP + H+ + NADPH <=> 14-methyl-3-hydroxy-pentadecanoyl-ACP + NADP+  (cytosol)
   Genes: (575587.3.peg.1598 and 575587.3.peg.1605) or 575587.3.peg.2659 or 575587.3.peg.39 or 575587.3.peg.526 or 575587.3.peg.92

23. 14-methyl-3-hydroxy-pentadecanoyl-ACP hydro-lyase
   14-methyl-3-hydroxy-pentadecanoyl-ACP => 14-methyl-trans-pentadec-2-enoyl-ACP + H2O  (cytosol)
   Genes: 575587.3.peg.940

24. 14-methyl-trans-pentadec-2-enoyl-ACPNAD+ oxidoreductase (A-specific)
   14-methyl-trans-pentadec-2-enoyl-ACP + H+ + NADH => 14-methyl-pentadecanoyl-ACP + NAD+  (cytosol)
   Genes: 575587.3.peg.2567

25. acyl-[acyl-carrier-protein] synthetase  (n-C12:0), EC 6.2.1.
   acyl carrier protein + ATP + laurate => AMP + Dodecanoyl-ACP (n-C12:0ACP) + Diphosphate  (cytosol)

26. 3-oxoacyl-[acyl-carrier-protein] synthase (n-C14:0), EC 2.3.1.86
   Dodecanoyl-ACP (n-C12:0ACP) + H+ + Malonyl-[acyl-carrier protein] => 3-Oxotetradecanoyl-[acyl-carrier protein] + acyl carrier protein + CO2  (cytosol)
   Genes: 575587.3.peg.1073 or 575587.3.peg.1568

27. 3-oxoacyl-[acyl-carrier-protein] reductase (n-C14:0), EC 1.1.1.100, 2.3.1.-, 2.3.1.85
   3-Oxotetradecanoyl-[acyl-carrier protein] + H+ + NADPH <=> (R)-3-Hydroxytetradecanoyl-[acyl-carrier protein] + NADP+  (cytosol)
   Genes: (575587.3.peg.1598 and 575587.3.peg.1605) or 575587.3.peg.2659 or 575587.3.peg.39 or 575587.3.peg.526 or 575587.3.peg.92

28. 3-hydroxyacyl-[acyl-carrier-protein] dehydratase (n-C14:0), EC 2.3.1.-, 2.3.1.85, 2.3.1.86
   (R)-3-Hydroxytetradecanoyl-[acyl-carrier protein] => H2O + trans-Tetradec-2-enoyl-[acyl-carrier protein]  (cytosol)
   Genes: 575587.3.peg.940

29. enoyl-[acyl-carrier-protein] reductase (NADH) (n-C14:0), EC 2.3.1.-
   H+ + NADH + trans-Tetradec-2-enoyl-[acyl-carrier protein] => Myristoyl-ACP (n-C14:0ACP) + NAD+  (cytosol)
   Genes: 575587.3.peg.2567

30. 3-oxoacyl-[acyl-carrier-protein] synthase (n-C16:0), EC 2.3.1.86
   H+ + Malonyl-[acyl-carrier protein] + Myristoyl-ACP (n-C14:0ACP) => 3-Oxohexadecanoyl-[acyl-carrier protein] + acyl carrier protein + CO2  (cytosol)
   Genes: 575587.3.peg.1073 or 575587.3.peg.1568

31. 3-oxoacyl-[acyl-carrier-protein] reductase (n-C16:0), EC 1.1.1.100, 2.3.1.-, 2.3.1.85
   3-Oxohexadecanoyl-[acyl-carrier protein] + H+ + NADPH <=> R-3-hydroxypalmitoyl-[acyl-carrier protein] + NADP+  (cytosol)
   Genes: (575587.3.peg.1598 and 575587.3.peg.1605) or 575587.3.peg.2659 or 575587.3.peg.39 or 575587.3.peg.526 or 575587.3.peg.92

32. 3-hydroxyacyl-[acyl-carrier-protein] dehydratase (n-C16:0), EC 2.3.1.-, 2.3.1.85, 2.3.1.86
   R-3-hydroxypalmitoyl-[acyl-carrier protein] => H2O + trans-Hexadec-2-enoyl-[acyl-carrier protein]  (cytosol)
   Genes: 575587.3.peg.940

33. enoyl-[acyl-carrier-protein] reductase (NADH) (n-C16:0), EC 1.3.1.9
   H+ + NADH + trans-Hexadec-2-enoyl-[acyl-carrier protein] => NAD+ + Palmitoyl-ACP (n-C16:0ACP)  (cytosol)
   Genes: 575587.3.peg.2567

34. 3-oxoacyl-[acyl-carrier-protein] synthase (n-C18:0), EC 2.3.1.41
   H+ + Malonyl-[acyl-carrier protein] + Palmitoyl-ACP (n-C16:0ACP) => 3-Oxooctadecanoyl-[acyl-carrier protein] + acyl carrier protein + CO2  (cytosol)
   Genes: 575587.3.peg.1073

35. 3-oxoacyl-[acyl-carrier-protein] reductase (n-C18:0), EC 1.1.1.100
   3-Oxooctadecanoyl-[acyl-carrier protein] + H+ + NADPH <=> (R)-3-Hydroxyoctadecanoyl-[acyl-carrier protein] + NADP+  (cytosol)
   Genes: (575587.3.peg.1598 and 575587.3.peg.1605) or 575587.3.peg.2659 or 575587.3.peg.39 or 575587.3.peg.526 or 575587.3.peg.92

36. 3-hydroxyacyl-[acyl-carrier-protein] dehydratase (n-C18:0), EC 2.3.1.-, 4.2.1.-, 4.2.1.61
   (R)-3-Hydroxyoctadecanoyl-[acyl-carrier protein] => H2O + trans-octadec-2-enoyl-[acyl-carrier protein]  (cytosol)
   Genes: 575587.3.peg.940

37. enoyl-[acyl-carrier-protein] reductase (NADH) (n-C18:0), EC 1.3.1.9
   H+ + NADH + trans-octadec-2-enoyl-[acyl-carrier protein] => NAD+ + Octadecanoyl-ACP (n-C18:0ACP)  (cytosol)
   Genes: 575587.3.peg.2567

38. 3-hydroxy-palmetoyl-ACP synthesis
   2 H+ + Malonyl-[acyl-carrier protein] + Myristoyl-ACP (n-C14:0ACP) + NADPH => R-3-hydroxypalmitoyl-[acyl-carrier protein] + acyl carrier protein + CO2 + NADP+  (cytosol)

39. 3-methylbutanoyl-ACPmalonyl-[acyl-carrier-protein] C-acyltransferase (decarboxylating)
   3-methylbutanoyl-ACP,isovaleryl-ACP + H+ + Malonyl-[acyl-carrier protein] => 5-methyl-3-oxo-hexanoyl-ACP + acyl carrier protein + CO2  (cytosol)
   Genes: 575587.3.peg.1073

40. 5-methyl-3-oxo-hexanoyl-ACPNADP+ oxidoreductase
   5-methyl-3-oxo-hexanoyl-ACP + H+ + NADPH <=> 5-methyl-3-hydroxy-hexanoyl-ACP + NADP+  (cytosol)
   Genes: (575587.3.peg.1598 and 575587.3.peg.1605) or 575587.3.peg.2659 or 575587.3.peg.39 or 575587.3.peg.526 or 575587.3.peg.92

41. 5-methyl-3-hydroxy-hexanoyl-ACP hydro-lyase
   5-methyl-3-hydroxy-hexanoyl-ACP => 5-methyl-trans-hex-2-enoyl-ACP + H2O  (cytosol)
   Genes: 575587.3.peg.940

42. 5-methyl-trans-hex-2-enoyl-ACPNAD+ oxidoreductase (A-specific)
   5-methyl-trans-hex-2-enoyl-ACP + H+ + NADH => 5-methyl-hexanoyl-ACP + NAD+  (cytosol)
   Genes: 575587.3.peg.2567

43. 5-methyl-hexanoyl-ACPmalonyl-[acyl-carrier-protein] C-acyltransferase (decarboxylating)
   5-methyl-hexanoyl-ACP + H+ + Malonyl-[acyl-carrier protein] => 7-methyl-3-oxo-octanoyl-ACP + acyl carrier protein + CO2  (cytosol)
   Genes: 575587.3.peg.1073

44. 7-methyl-3-oxo-octanoyl-ACPNADP+ oxidoreductase
   7-methyl-3-oxo-octanoyl-ACP + H+ + NADPH <=> 7-methyl-3-hydroxy-octanoyl-ACP + NADP+  (cytosol)
   Genes: (575587.3.peg.1598 and 575587.3.peg.1605) or 575587.3.peg.2659 or 575587.3.peg.39 or 575587.3.peg.526 or 575587.3.peg.92

45. 7-methyl-3-hydroxy-octanoyl-ACP hydro-lyase
   7-methyl-3-hydroxy-octanoyl-ACP => 7-methyl-trans-oct-2-enoyl-ACP + H2O  (cytosol)
   Genes: 575587.3.peg.940

46. 7-methyl-trans-oct-2-enoyl-ACPNAD+ oxidoreductase (A-specific)
   7-methyl-trans-oct-2-enoyl-ACP + H+ + NADH => 7-methyl-octanoyl-ACP + NAD+  (cytosol)
   Genes: 575587.3.peg.2567

47. 7-methyl-octanoyl-ACPmalonyl-[acyl-carrier-protein] C-acyltransferase (decarboxylating)
   7-methyl-octanoyl-ACP + H+ + Malonyl-[acyl-carrier protein] => 9-methyl-3-oxo-decanoyl-ACP + acyl carrier protein + CO2  (cytosol)
   Genes: 575587.3.peg.1073

48. 9-methyl-3-oxo-decanoyl-ACPNADP+ oxidoreductase
   9-methyl-3-oxo-decanoyl-ACP + H+ + NADPH <=> 9-methyl-3-hydroxy-decanoyl-ACP + NADP+  (cytosol)
   Genes: (575587.3.peg.1598 and 575587.3.peg.1605) or 575587.3.peg.2659 or 575587.3.peg.39 or 575587.3.peg.526 or 575587.3.peg.92

49. 9-methyl-3-hydroxy-decanoyl-ACP hydro-lyase
   9-methyl-3-hydroxy-decanoyl-ACP => 9-methyl-trans-dec-2-enoyl-ACP + H2O  (cytosol)
   Genes: 575587.3.peg.940

50. 9-methyl-trans-dec-2-enoyl-ACPNAD+ oxidoreductase (A-specific)
   9-methyl-trans-dec-2-enoyl-ACP + H+ + NADH => 9-methyl-decanoyl-ACP + NAD+  (cytosol)
   Genes: 575587.3.peg.2567

51. 9-methyl-decanoyl-ACPmalonyl-[acyl-carrier-protein] C-acyltransferase (decarboxylating)
   9-methyl-decanoyl-ACP + H+ + Malonyl-[acyl-carrier protein] => 11-methyl-3-oxo-dodecanoyl-ACP + acyl carrier protein + CO2  (cytosol)
   Genes: 575587.3.peg.1073

52. 11-methyl-3-oxo-dodecanoyl-ACPNADP+ oxidoreductase
   11-methyl-3-oxo-dodecanoyl-ACP + H+ + NADPH <=> 11-methyl-3-hydroxy-dodecanoyl-ACP + NADP+  (cytosol)
   Genes: (575587.3.peg.1598 and 575587.3.peg.1605) or 575587.3.peg.2659 or 575587.3.peg.39 or 575587.3.peg.526 or 575587.3.peg.92

53. 11-methyl-3-hydroxy-dodecanoyl-ACP hydro-lyase
   11-methyl-3-hydroxy-dodecanoyl-ACP => 11-methyl-trans-dodec-2-enoyl-ACP + H2O  (cytosol)
   Genes: 575587.3.peg.940

54. 11-methyl-trans-dodec-2-enoyl-ACPNAD+ oxidoreductase (A-specific)
   11-methyl-trans-dodec-2-enoyl-ACP + H+ + NADH => 11-methyl-dodecanoyl-ACP + NAD+  (cytosol)
   Genes: 575587.3.peg.2567

55. 11-methyl-dodecanoyl-ACPmalonyl-[acyl-carrier-protein] C-acyltransferase (decarboxylating)
   11-methyl-dodecanoyl-ACP + H+ + Malonyl-[acyl-carrier protein] => 13-methyl-3-oxo-tetra-decanoyl-ACP + acyl carrier protein + CO2  (cytosol)
   Genes: 575587.3.peg.1073

56. 13-methyl-3-oxo-tetra-decanoyl-ACPNADP+ oxidoreductase
   13-methyl-3-oxo-tetra-decanoyl-ACP + H+ + NADPH <=> 13-methyl-3-hydroxy-tetra-decanoyl-ACP + NADP+  (cytosol)
   Genes: (575587.3.peg.1598 and 575587.3.peg.1605) or 575587.3.peg.2659 or 575587.3.peg.39 or 575587.3.peg.526 or 575587.3.peg.92

57. 13-methyl-3-hydroxy-tetra-decanoyl-ACP hydro-lyase
   13-methyl-3-hydroxy-tetra-decanoyl-ACP => 13-methyl-trans-tetra-dec-2-enoyl-ACP + H2O  (cytosol)
   Genes: 575587.3.peg.940

58. 13-methyl-trans-tetra-dec-2-enoyl-ACPNAD+ oxidoreductase (A-specific)
   13-methyl-trans-tetra-dec-2-enoyl-ACP + H+ + NADH => 13-methyl-tetra-decanoyl-ACP + NAD+  (cytosol)
   Genes: 575587.3.peg.2567

59. 13-methyl-tetra-decanoyl-ACPmalonyl-[acyl-carrier-protein] C-acyltransferase (decarboxylating)
   13-methyl-tetra-decanoyl-ACP + H+ + Malonyl-[acyl-carrier protein] => 15-methyl-3-oxo-hexa-decanoyl-ACP + acyl carrier protein + CO2  (cytosol)
   Genes: 575587.3.peg.1073

60. 15-methyl-3-oxo-hexa-decanoyl-ACPNADP+ oxidoreductase
   15-methyl-3-oxo-hexa-decanoyl-ACP + H+ + NADPH <=> 15-methyl-3-hydroxy-hexa-decanoyl-ACP + NADP+  (cytosol)
   Genes: (575587.3.peg.1598 and 575587.3.peg.1605) or 575587.3.peg.2659 or 575587.3.peg.39 or 575587.3.peg.526 or 575587.3.peg.92

61. 15-methyl-3-hydroxy-hexa-decanoyl-ACP hydro-lyase
   15-methyl-3-hydroxy-hexa-decanoyl-ACP => 15-methyl-trans-hexa-dec-2-enoyl-ACP + H2O  (cytosol)
   Genes: 575587.3.peg.940

62. 15-methyl-trans-hexa-dec-2-enoyl-ACPNAD+ oxidoreductase (A-specific)
   15-methyl-trans-hexa-dec-2-enoyl-ACP + H+ + NADH => 15-methyl-hexa-decanoyl-ACP + NAD+  (cytosol)
   Genes: 575587.3.peg.2567

63. 4-methyl-3-oxo-hexanoyl-ACPmalonyl-[acyl-carrier-protein] C-acyltransferase (decarboxylating)
   2-methylbutanoyl-ACP,2-methylbutyryl-ACP + H+ + Malonyl-[acyl-carrier protein] => 4-methyl-3-oxo-hexanoyl-ACP + acyl carrier protein + CO2  (cytosol)
   Genes: 575587.3.peg.1073

64. 4-methyl-3-oxo-hexanoyl-ACPNADP+ oxidoreductase
   4-methyl-3-oxo-hexanoyl-ACP + H+ + NADPH <=> 4-methyl-3-hydroxy-hexanoyl-ACP + NADP+  (cytosol)
   Genes: (575587.3.peg.1598 and 575587.3.peg.1605) or 575587.3.peg.2659 or 575587.3.peg.39 or 575587.3.peg.526 or 575587.3.peg.92

65. 4-methyl-3-hydroxy-hexanoyl-ACP hydro-lyase
   4-methyl-3-hydroxy-hexanoyl-ACP => 4-methyl-trans-hex-2-enoyl-ACP + H2O  (cytosol)
   Genes: 575587.3.peg.940

66. 4-methyl-trans-hex-2-enoyl-ACPNAD+ oxidoreductase (A-specific)
   4-methyl-trans-hex-2-enoyl-ACP + H+ + NADH => 4-methyl-hexanoyl-ACP + NAD+  (cytosol)
   Genes: 575587.3.peg.2567

67. 4-methyl-hexanoyl-ACPmalonyl-[acyl-carrier-protein] C-acyltransferase (decarboxylating)
   4-methyl-hexanoyl-ACP + H+ + Malonyl-[acyl-carrier protein] => 6-methyl-3-oxo-octanoyl-ACP + acyl carrier protein + CO2  (cytosol)
   Genes: 575587.3.peg.1073

68. 6-methyl-3-oxo-octanoyl-ACPNADP+ oxidoreductase
   6-methyl-3-oxo-octanoyl-ACP + H+ + NADPH <=> 6-methyl-3-hydroxy-octanoyl-ACP + NADP+  (cytosol)
   Genes: (575587.3.peg.1598 and 575587.3.peg.1605) or 575587.3.peg.2659 or 575587.3.peg.39 or 575587.3.peg.526 or 575587.3.peg.92

69. 6-methyl-3-hydroxy-octanoyl-ACP hydro-lyase
   6-methyl-3-hydroxy-octanoyl-ACP => 6-methyl-trans-oct-2-enoyl-ACP + H2O  (cytosol)
   Genes: 575587.3.peg.940

70. 6-methyl-trans-oct-2-enoyl-ACPNAD+ oxidoreductase (A-specific)
   6-methyl-trans-oct-2-enoyl-ACP + H+ + NADH => 6-methyl-octanoyl-ACP + NAD+  (cytosol)
   Genes: 575587.3.peg.2567

71. 6-methyl-octanoyl-ACPmalonyl-[acyl-carrier-protein] C-acyltransferase (decarboxylating)
   6-methyl-octanoyl-ACP + H+ + Malonyl-[acyl-carrier protein] => 8-methyl-3-oxo-decanoyl-ACP + acyl carrier protein + CO2  (cytosol)
   Genes: 575587.3.peg.1073

72. 8-methyl-3-oxo-decanoyl-ACPNADP+ oxidoreductase
   8-methyl-3-oxo-decanoyl-ACP + H+ + NADPH <=> 8-methyl-3-hydroxy-decanoyl-ACP + NADP+  (cytosol)
   Genes: (575587.3.peg.1598 and 575587.3.peg.1605) or 575587.3.peg.2659 or 575587.3.peg.39 or 575587.3.peg.526 or 575587.3.peg.92

73. 8-methyl-3-hydroxy-decanoyl-ACP hydro-lyase
   8-methyl-3-hydroxy-decanoyl-ACP => 8-methyl-trans-dec-2-enoyl-ACP + H2O  (cytosol)
   Genes: 575587.3.peg.940

74. 8-methyl-trans-dec-2-enoyl-ACPNAD+ oxidoreductase (A-specific)
   8-methyl-trans-dec-2-enoyl-ACP + H+ + NADH => 8-methyl-decanoyl-ACP + NAD+  (cytosol)
   Genes: 575587.3.peg.2567

75. 8-methyl-decanoyl-ACPmalonyl-[acyl-carrier-protein] C-acyltransferase (decarboxylating)
   8-methyl-decanoyl-ACP + H+ + Malonyl-[acyl-carrier protein] => 10-methyl-3-oxo-dodecanoyl-ACP + acyl carrier protein + CO2  (cytosol)
   Genes: 575587.3.peg.1073

76. 10-methyl-3-oxo-dodecanoyl-ACPNADP+ oxidoreductase
   10-methyl-3-oxo-dodecanoyl-ACP + H+ + NADPH <=> 10-methyl-3-hydroxy-dodecanoyl-ACP + NADP+  (cytosol)
   Genes: (575587.3.peg.1598 and 575587.3.peg.1605) or 575587.3.peg.2659 or 575587.3.peg.39 or 575587.3.peg.526 or 575587.3.peg.92

77. 10-methyl-3-hydroxy-dodecanoyl-ACP hydro-lyase
   10-methyl-3-hydroxy-dodecanoyl-ACP => 10-methyl-trans-dodec-2-enoyl-ACP + H2O  (cytosol)
   Genes: 575587.3.peg.940

78. 10-methyl-trans-dodec-2-enoyl-ACPNAD+ oxidoreductase (A-specific)
   10-methyl-trans-dodec-2-enoyl-ACP + H+ + NADH => 10-methyl-dodecanoyl-ACP + NAD+  (cytosol)
   Genes: 575587.3.peg.2567

79. 10-methyl-dodecanoyl-ACPmalonyl-[acyl-carrier-protein] C-acyltransferase (decarboxylating)
   10-methyl-dodecanoyl-ACP + H+ + Malonyl-[acyl-carrier protein] => 12-methyl-3-oxo-tetra-decanoyl-ACP + acyl carrier protein + CO2  (cytosol)
   Genes: 575587.3.peg.1073

80. 12-methyl-3-oxo-tetra-decanoyl-ACPNADP+ oxidoreductase
   12-methyl-3-oxo-tetra-decanoyl-ACP + H+ + NADPH <=> 12-methyl-3-hydroxy-tetra-decanoyl-ACP + NADP+  (cytosol)
   Genes: (575587.3.peg.1598 and 575587.3.peg.1605) or 575587.3.peg.2659 or 575587.3.peg.39 or 575587.3.peg.526 or 575587.3.peg.92

81. 12-methyl-3-hydroxy-tetra-decanoyl-ACP hydro-lyase
   12-methyl-3-hydroxy-tetra-decanoyl-ACP => 12-methyl-trans-tetra-dec-2-enoyl-ACP + H2O  (cytosol)
   Genes: 575587.3.peg.940

82. 12-methyl-trans-tetra-dec-2-enoyl-ACPNAD+ oxidoreductase (A-specific)
   12-methyl-trans-tetra-dec-2-enoyl-ACP + H+ + NADH => 12-methyl-tetra-decanoyl-ACP + NAD+  (cytosol)
   Genes: 575587.3.peg.2567

83. 12-methyl-tetra-decanoyl-ACPmalonyl-[acyl-carrier-protein] C-acyltransferase (decarboxylating)
   12-methyl-tetra-decanoyl-ACP + H+ + Malonyl-[acyl-carrier protein] => 14-methyl-3-oxo-hexa-decanoyl-ACP + acyl carrier protein + CO2  (cytosol)
   Genes: 575587.3.peg.1073

84. 14-methyl-3-oxo-hexa-decanoyl-ACPNADP+ oxidoreductase
   14-methyl-3-oxo-hexa-decanoyl-ACP + H+ + NADPH <=> 14-methyl-3-hydroxy-hexa-decanoyl-ACP + NADP+  (cytosol)
   Genes: (575587.3.peg.1598 and 575587.3.peg.1605) or 575587.3.peg.2659 or 575587.3.peg.39 or 575587.3.peg.526 or 575587.3.peg.92

85. 14-methyl-3-hydroxy-hexa-decanoyl-ACP hydro-lyase
   14-methyl-3-hydroxy-hexa-decanoyl-ACP => 14-methyl-trans-hexa-dec-2-enoyl-ACP + H2O  (cytosol)
   Genes: 575587.3.peg.940

86. 14-methyl-trans-hexa-dec-2-enoyl-ACPNAD+ oxidoreductase (A-specific)
   14-methyl-trans-hexa-dec-2-enoyl-ACP + H+ + NADH => 14-methyl-hexa-decanoyl-ACP + NAD+  (cytosol)
   Genes: 575587.3.peg.2567

87. 3-hydroxyacyl-CoA dehydratase (3-hydroxyisobutyryl-CoA), EC 4.2.1.17
   2-Methylprop-2-enoyl-CoA + H2O => (S)-3-Hydroxyisobutyryl-CoA  (cytosol)
   Genes: 575587.3.peg.1427 or 575587.3.peg.1530 or 575587.3.peg.2364 or 575587.3.peg.2653

88. 2-Methylprop-2-enoyl-CoA (2-Methylbut-2-enoyl-CoA)
   2-methylcrotonoyl-CoA(4-) + H2O <=> (2S,3S)-3-hydroxy-2-methylbutanoyl-CoA(4-)  (cytosol)
   Genes: (575587.3.peg.1176 and 575587.3.peg.2364) or 575587.3.peg.1427 or 575587.3.peg.1530 or 575587.3.peg.2653

89. 3-hydroxyacyl-CoA dehydrogenase (2-Methylacetoacetyl-CoA), EC 1.1.1.178, 1.1.1.35
   (2S,3S)-3-hydroxy-2-methylbutanoyl-CoA(4-) + NAD+ <=> 2-methylacetoacetyl-CoA(4-) + H+ + NADH  (cytosol)
   Genes: 575587.3.peg.1176 or (575587.3.peg.1176 and 575587.3.peg.2364)

90. fatty-acid--CoA ligase (tetradecanoate)
   ATP + CoA + tetradecanoate (n-C14:0) <=> AMP + Diphosphate + Tetradecanoyl-CoA (n-C14:0CoA)  (cytosol)
   Genes: 575587.3.peg.2279 or 575587.3.peg.2459

91. fatty-acid--CoA ligase (hexadecanoate), EC 6.2.1.3
   ATP + CoA + Hexadecanoate (n-C16:0) <=> AMP + Palmitoyl-CoA (n-C16:0CoA) + Diphosphate  (cytosol)
   Genes: 575587.3.peg.2279 or 575587.3.peg.2459

92. Fatty-Acid- Coenzyme A Ligase (Hexadecenoate)
   ATP + CoA + Hexadecenoate (n-C16:1) <=> AMP + Hexadecenoyl-CoA (n-C16:1CoA) + Diphosphate  (cytosol)
   Genes: 575587.3.peg.2279 or 575587.3.peg.2459

93. fatty-acid--CoA ligase (octadecanoate), EC 6.2.1.3
   ATP + CoA + octadecanoate (n-C18:0) <=> AMP + Diphosphate + Stearoyl-CoA (n-C18:0CoA)  (cytosol)
   Genes: 575587.3.peg.2279 or 575587.3.peg.2459

94. fatty-acid--CoA ligase (octadecenoate)
   ATP + CoA + octadecenoate (n-C18:1) <=> AMP + Octadecenoyl-CoA (n-C18:1CoA) + Diphosphate  (cytosol)
   Genes: 575587.3.peg.2279 or 575587.3.peg.2459

95. fatty-acid--CoA ligase (ANTEISO15)
   ATP + CoA + Fatty acid (Anteiso-C15:0) <=> fa4coa,Anteiso-C15:0 CoA Anteisopentadecanoyl-CoA + AMP + Diphosphate  (cytosol)
   Genes: 575587.3.peg.2279 or 575587.3.peg.2459

96. fatty-acid--CoA ligase (ANTEISO17)
   ATP + CoA + Fatty acid (Anteiso-C17:0) <=> fa12coa,Anteiso-C17:0 CoA Anteisoheptadecanoyl-CoA + AMP + Diphosphate  (cytosol)
   Genes: 575587.3.peg.2279 or 575587.3.peg.2459

97. fatty-acid--CoA ligase (ISO14)
   ATP + CoA + Fatty acid (Iso-C14:0) <=> AMP + fa1coa,Iso-C14:0 CoA Isotetradecanoyl-CoA + Diphosphate  (cytosol)
   Genes: 575587.3.peg.2279 or 575587.3.peg.2459

98. fatty-acid--CoA ligase (ISO15)
   ATP + CoA + Fatty acid (Iso-C15:0) <=> AMP + fa3coa,Iso-C15:0 CoA Isopentadecanoyl-CoA + Diphosphate  (cytosol)
   Genes: 575587.3.peg.2279 or 575587.3.peg.2459

99. fatty-acid--CoA ligase (ISO16)
   ATP + CoA + Fatty acid (iso-C16:0) <=> AMP + fa6coa,Iso-C16:0 CoA Isohexadecanoyl-CoA + Diphosphate  (cytosol)
   Genes: 575587.3.peg.2279 or 575587.3.peg.2459

100. fatty-acid--CoA ligase (ISO17)
   ATP + CoA + Fatty acid (Iso-C17:0) <=> AMP + fa11coa, Iso-C17:0 CoA Isoheptadecanoyl-CoA + Diphosphate  (cytosol)
   Genes: 575587.3.peg.2279 or 575587.3.peg.2459

101. 3-hydroxyacyl-CoA dehydrogenase (acetoacetyl-CoA), EC 1.1.1.35
   Acetoacetyl-CoA + H+ + NADH <=> (S)-3-hydroxybutanoyl-CoA(4-) + NAD+  (cytosol)
   Genes: 575587.3.peg.1176 or (575587.3.peg.1176 and 575587.3.peg.2364)

102. 3-hydroxyacyl-CoA dehydratase (3-hydroxybutanoyl-CoA), EC 4.2.1.150, 4.2.1.17, 4.2.1.55
   (S)-3-hydroxybutanoyl-CoA(4-) <=> crotonoyl-CoA(4-) + H2O  (cytosol)
   Genes: 575587.3.peg.1427 or 575587.3.peg.1530 or 575587.3.peg.2364 or 575587.3.peg.2653

103. 3-hydroxyacyl-CoA dehydrogenase (3-oxohexanoyl-CoA), EC 1.1.1.211, 1.1.1.35
   3-Oxohexanoyl-CoA + H+ + NADH <=> (S)-3-Hydroxyhexanoyl-CoA + NAD+  (cytosol)
   Genes: 575587.3.peg.1176 or (575587.3.peg.1176 and 575587.3.peg.2364)

104. 3-hydroxyacyl-CoA dehydratase (3-hydroxyhexanoyl-CoA), EC 4.2.1.17, 4.2.1.74
   (S)-3-Hydroxyhexanoyl-CoA <=> H2O + trans-Hex-2-enoyl-CoA  (cytosol)
   Genes: 575587.3.peg.1427 or 575587.3.peg.1530 or 575587.3.peg.2364 or 575587.3.peg.2653

105. 3-hydroxyacyl-CoA dehydrogenase (3-oxooctanoyl-CoA), EC 1.1.1.211, 1.1.1.35
   3-Oxooctanoyl-CoA + H+ + NADH <=> (S)-3-Hydroxyoctanoyl-CoA + NAD+  (cytosol)
   Genes: 575587.3.peg.1176 or (575587.3.peg.1176 and 575587.3.peg.2364)

106. 3-hydroxyacyl-CoA dehydratase (3-hydroxyoctanoyl-CoA), EC 4.2.1.17, 4.2.1.74
   (S)-3-Hydroxyoctanoyl-CoA <=> H2O + trans-Oct-2-enoyl-CoA  (cytosol)
   Genes: 575587.3.peg.1427 or 575587.3.peg.1530 or 575587.3.peg.2364 or 575587.3.peg.2653

107. acyl-CoA dehydrogenase (octanoyl-CoA), reversed
   H+ + NADH + trans-Oct-2-enoyl-CoA => NAD+ + Octanoyl-CoA (n-C8:0CoA)  (cytosol)
   Genes: 575587.3.peg.1149 or (575587.3.peg.2 and 575587.3.peg.3) or 575587.3.peg.2019 or 575587.3.peg.3044 or 575587.3.peg.694

108. 3-hydroxyacyl-CoA dehydrogenase (3-oxodecanoyl-CoA), EC 1.1.1.211, 1.1.1.35
   3-Oxodecanoyl-CoA + H+ + NADH <=> (S)-3-Hydroxydecanoyl-CoA + NAD+  (cytosol)
   Genes: 575587.3.peg.1176 or (575587.3.peg.1176 and 575587.3.peg.2364)

109. 3-hydroxyacyl-CoA dehydratase (3-hydroxydecanoyl-CoA), EC 4.2.1.17, 4.2.1.74
   (S)-3-Hydroxydecanoyl-CoA <=> trans-Dec-2-enoyl-CoA + H2O  (cytosol)
   Genes: 575587.3.peg.1427 or 575587.3.peg.1530 or 575587.3.peg.2364 or 575587.3.peg.2653

110. acyl-CoA dehydrogenase (decanoyl-CoA), reversed
   trans-Dec-2-enoyl-CoA + H+ + NADH => Decanoyl-CoA (n-C10:0CoA) + NAD+  (cytosol)
   Genes: 575587.3.peg.1149 or (575587.3.peg.2 and 575587.3.peg.3) or 575587.3.peg.2019 or 575587.3.peg.3044 or 575587.3.peg.694

111. 3-hydroxyacyl-CoA dehydrogenase (3-oxododecanoyl-CoA), EC 1.1.1.211, 1.1.1.35
   3-Oxododecanoyl-CoA + H+ + NADH <=> (S)-3-Hydroxydodecanoyl-CoA + NAD+  (cytosol)
   Genes: 575587.3.peg.1176 or (575587.3.peg.1176 and 575587.3.peg.2364)

112. 3-hydroxyacyl-CoA dehydratase (3-hydroxydodecanoyl-CoA), EC 4.2.1.17, 4.2.1.74
   (S)-3-Hydroxydodecanoyl-CoA <=> trans-Dodec-2-enoyl-CoA + H2O  (cytosol)
   Genes: 575587.3.peg.1427 or 575587.3.peg.1530 or 575587.3.peg.2364 or 575587.3.peg.2653

113. acyl-CoA dehydrogenase (dodecanoyl-CoA), reversed
   trans-Dodec-2-enoyl-CoA + H+ + NADH => Dodecanoyl-CoA (n-C12:0CoA) + NAD+  (cytosol)
   Genes: 575587.3.peg.1149 or (575587.3.peg.2 and 575587.3.peg.3) or 575587.3.peg.2019 or 575587.3.peg.3044 or 575587.3.peg.694

114. 3-hydroxyacyl-CoA dehydrogenase (3-oxotetradecanoyl-CoA), EC 1.1.1.211, 1.1.1.35
   3-Oxotetradecanoyl-CoA + H+ + NADH <=> (S)-3-Hydroxytetradecanoyl-CoA + NAD+  (cytosol)
   Genes: 575587.3.peg.1176 or (575587.3.peg.1176 and 575587.3.peg.2364)

115. 3-hydroxyacyl-CoA dehydratase (3-hydroxytetradecanoyl-CoA), EC 4.2.1.17, 4.2.1.74
   (S)-3-Hydroxytetradecanoyl-CoA <=> H2O + trans-Tetradec-2-enoyl-CoA  (cytosol)
   Genes: 575587.3.peg.1427 or 575587.3.peg.1530 or 575587.3.peg.2364 or 575587.3.peg.2653

116. acyl-CoA dehydrogenase (tetradecanoyl-CoA), reversed
   H+ + NADH + trans-Tetradec-2-enoyl-CoA => NAD+ + Tetradecanoyl-CoA (n-C14:0CoA)  (cytosol)
   Genes: 575587.3.peg.1149 or (575587.3.peg.2 and 575587.3.peg.3) or 575587.3.peg.2019 or 575587.3.peg.3044 or 575587.3.peg.694

117. 3-hydroxyacyl-CoA dehydrogenase (3-oxohexadecanoyl-CoA), EC 1.1.1.211, 1.1.1.35
   3-oxopalmitoyl-CoA(4-) + H+ + NADH <=> (S)-3-Hydroxyhexadecanoyl-CoA + NAD+  (cytosol)
   Genes: 575587.3.peg.1176 or (575587.3.peg.1176 and 575587.3.peg.2364)

118. 3-hydroxyacyl-CoA dehydratase (3-hydroxyhexadecanoyl-CoA), EC 4.2.1.17, 4.2.1.74
   (S)-3-Hydroxyhexadecanoyl-CoA <=> H2O + trans-Hexadec-2-enoyl-CoA  (cytosol)
   Genes: 575587.3.peg.1427 or 575587.3.peg.1530 or 575587.3.peg.2364 or 575587.3.peg.2653

119. acyl-CoA dehydrogenase (hexadecanoyl-CoA), irreversible
   H+ + trans-Hexadec-2-enoyl-CoA + NADH => NAD+ + Palmitoyl-CoA (n-C16:0CoA)  (cytosol)
   Genes: 575587.3.peg.1149 or (575587.3.peg.2 and 575587.3.peg.3) or 575587.3.peg.2019 or 575587.3.peg.3044 or 575587.3.peg.694

120. 3-hydroxyadipyl-CoA dehydrogenase (NADH), EC 1.1.1.157, 1.1.1.35
   (3S)-3-Hydroxyadipyl-CoA + NAD+ => H+ + NADH + 3-Oxoadipyl-CoA  (cytosol)
   Genes: 575587.3.peg.1176 or (575587.3.peg.1176 and 575587.3.peg.2364)

121. beta-ketoacyl-ACP synthase, EC 2.3.1.-, 2.3.1.179, 2.3.1.180
   Acetyl-ACP + H+ + Malonyl-[acyl-carrier protein] => acyl carrier protein + Acetoacetyl-ACP + CO2  (cytosol)
   Genes: 575587.3.peg.1073 or 575587.3.peg.1568

122. 3-oxoacyl-[acyl-carrier-protein] reductase (n-C4:0), EC 1.1.1.100
   Acetoacetyl-ACP + H+ + NADPH <=> (3R)-3-Hydroxyacyl-[acyl-carrier protein] + NADP+  (cytosol)
   Genes: (575587.3.peg.1598 and 575587.3.peg.1605) or 575587.3.peg.2659 or 575587.3.peg.39 or 575587.3.peg.526 or 575587.3.peg.92

123. 3-hydroxyacyl-[acyl-carrier-protein] dehydratase (n-C4:0), EC 4.2.1.58
   (3R)-3-Hydroxyacyl-[acyl-carrier protein] => But-2-enoyl-[acyl-carrier protein] + H2O  (cytosol)
   Genes: 575587.3.peg.940

124. enoyl-[acyl-carrier-protein] reductase (NADH) (n-C4:0), EC 2.3.1.-
   But-2-enoyl-[acyl-carrier protein] + H+ + NADH => Butyryl-ACP (n-C4:0ACP) + NAD+  (cytosol)
   Genes: 575587.3.peg.2567

125. 3-oxoacyl-[acyl-carrier-protein] synthase (n-C6:0), EC 2.3.1.86
   Butyryl-ACP (n-C4:0ACP) + H+ + Malonyl-[acyl-carrier protein] => 3-Oxohexanoyl-[acyl-carrier protein] + acyl carrier protein + CO2  (cytosol)
   Genes: 575587.3.peg.1073 or 575587.3.peg.1568

126. 3-oxoacyl-[acyl-carrier-protein] reductase (n-C6:0), EC 1.1.1.100, 2.3.1.-, 2.3.1.85
   3-Oxohexanoyl-[acyl-carrier protein] + H+ + NADPH <=> (R)-3-Hydroxyhexanoyl-[acyl-carrier protein] + NADP+  (cytosol)
   Genes: (575587.3.peg.1598 and 575587.3.peg.1605) or 575587.3.peg.2659 or 575587.3.peg.39 or 575587.3.peg.526 or 575587.3.peg.92

127. 3-hydroxyacyl-[acyl-carrier-protein] dehydratase (n-C6:0), EC 2.3.1.-, 2.3.1.85, 2.3.1.86
   (R)-3-Hydroxyhexanoyl-[acyl-carrier protein] => H2O + trans-Hex-2-enoyl-[acyl-carrier protein]  (cytosol)
   Genes: 575587.3.peg.940

128. enoyl-[acyl-carrier-protein] reductase (NADH) (n-C6:0), EC 2.3.1.-
   H+ + NADH + trans-Hex-2-enoyl-[acyl-carrier protein] => Hexanoyl-ACP (n-C6:0ACP) + NAD+  (cytosol)
   Genes: 575587.3.peg.2567

129. 3-oxoacyl-[acyl-carrier-protein] synthase (n-C8:0), EC 2.3.1.86
   H+ + Hexanoyl-ACP (n-C6:0ACP) + Malonyl-[acyl-carrier protein] => 3-Oxooctanoyl-[acyl-carrier protein] + acyl carrier protein + CO2  (cytosol)
   Genes: 575587.3.peg.1073 or 575587.3.peg.1568

130. 3-oxoacyl-[acyl-carrier-protein] reductase (n-C8:0), EC 1.1.1.100, 2.3.1.-, 2.3.1.85
   3-Oxooctanoyl-[acyl-carrier protein] + H+ + NADPH <=> (R)-3-Hydroxyoctanoyl-[acyl-carrier protein] + NADP+  (cytosol)
   Genes: (575587.3.peg.1598 and 575587.3.peg.1605) or 575587.3.peg.2659 or 575587.3.peg.39 or 575587.3.peg.526 or 575587.3.peg.92

131. 3-hydroxyacyl-[acyl-carrier-protein] dehydratase (n-C8:0), EC 2.3.1.-, 2.3.1.85, 2.3.1.86
   (R)-3-Hydroxyoctanoyl-[acyl-carrier protein] => H2O + trans-Oct-2-enoyl-[acyl-carrier protein]  (cytosol)
   Genes: 575587.3.peg.940

132. enoyl-[acyl-carrier-protein] reductase (NADH) (n-C8:0), EC 2.3.1.-
   H+ + NADH + trans-Oct-2-enoyl-[acyl-carrier protein] => NAD+ + Octanoyl-ACP (n-C8:0ACP)  (cytosol)
   Genes: 575587.3.peg.2567

133. 3-oxoacyl-[acyl-carrier-protein] synthase (n-C10:0), EC 2.3.1.86
   H+ + Malonyl-[acyl-carrier protein] + Octanoyl-ACP (n-C8:0ACP) => 3-Oxodecanoyl-[acyl-carrier protein] + acyl carrier protein + CO2  (cytosol)
   Genes: 575587.3.peg.1073 or 575587.3.peg.1568

134. 3-oxoacyl-[acyl-carrier-protein] reductase (n-C10:0), EC 1.1.1.100, 2.3.1.-, 2.3.1.85
   3-Oxodecanoyl-[acyl-carrier protein] + H+ + NADPH <=> (R)-3-Hydroxydecanoyl-[acyl-carrier protein] + NADP+  (cytosol)
   Genes: (575587.3.peg.1598 and 575587.3.peg.1605) or 575587.3.peg.2659 or 575587.3.peg.39 or 575587.3.peg.526 or 575587.3.peg.92

135. 3-hydroxyacyl-[acyl-carrier-protein] dehydratase (n-C10:0), EC 2.3.1.-, 2.3.1.85, 2.3.1.86
   (R)-3-Hydroxydecanoyl-[acyl-carrier protein] => H2O + trans-Dec-2-enoyl-[acyl-carrier protein]  (cytosol)
   Genes: 575587.3.peg.940

136. enoyl-[acyl-carrier-protein] reductase (NADH) (n-C10:0), EC 2.3.1.-
   H+ + NADH + trans-Dec-2-enoyl-[acyl-carrier protein] => Decanoyl-ACP (n-C10:0ACP) + NAD+  (cytosol)
   Genes: 575587.3.peg.2567

137. 3-oxoacyl-[acyl-carrier-protein] synthase (n-C12:0), EC 2.3.1.86
   Decanoyl-ACP (n-C10:0ACP) + H+ + Malonyl-[acyl-carrier protein] => 3-Oxododecanoyl-[acyl-carrier protein] + acyl carrier protein + CO2  (cytosol)
   Genes: 575587.3.peg.1073 or 575587.3.peg.1568

138. 3-oxoacyl-[acyl-carrier-protein] reductase (n-C12:0), EC 1.1.1.100, 2.3.1.-, 2.3.1.85
   3-Oxododecanoyl-[acyl-carrier protein] + H+ + NADPH <=> (R)-3-Hydroxydodecanoyl-[acyl-carrier protein] + NADP+  (cytosol)
   Genes: (575587.3.peg.1598 and 575587.3.peg.1605) or 575587.3.peg.2659 or 575587.3.peg.39 or 575587.3.peg.526 or 575587.3.peg.92

139. 3-hydroxyacyl-[acyl-carrier-protein] dehydratase (n-C12:0), EC 2.3.1.-, 2.3.1.85, 2.3.1.86
   (R)-3-Hydroxydodecanoyl-[acyl-carrier protein] => H2O + trans-Dodec-2-enoyl-[acyl-carrier protein]  (cytosol)
   Genes: 575587.3.peg.940

140. enoyl-[acyl-carrier-protein] reductase (NADH) (n-C12:0), EC 2.3.1.-
   H+ + NADH + trans-Dodec-2-enoyl-[acyl-carrier protein] => Dodecanoyl-ACP (n-C12:0ACP) + NAD+  (cytosol)
   Genes: 575587.3.peg.2567